One subsystem of 59310.0 (lanl/friendlyNets), a genome-scale metabolic model of Streptococcus macedonicus: 15 reactions and 22 genes.
The model file names no subsystems; reactions are grouped by the subsystem or pathway that their identifiers have in BiGG, VMH, KEGG or MetaCyc, so a group may be only a fragment of its pathway.

1. UDPglucose 4-epimerase, EC 5.1.3.2
   UDP-glucose ⇌ UDP-galactose  (cytosol)
   Genes: galE

2. UDP-D-galactopyranose furanomutase, EC 5.4.99.9
   UDP-galactose ⇌ UDP-D-galacto-1,4-furanose  (cytosol)
   Genes: WP_265643864.1

3. UDPglucose:alpha-D-galactose-1-phosphate uridylyltransferase, EC 2.7.7.12
   UDP-glucose + D-Galactose 1-phosphate ⇌ UDP-galactose + Glucose-1-phosphate  (cytosol)
   Genes: galT

4. N-Acetyl-D-galactosamine 6-phosphate amidohydrolase, EC 3.5.1.25
   N-Acetyl-D-galactosamine 6-phosphate + H2O ⇌ D-Galactosamine 6-phosphate + Acetate  (cytosol)
   Genes: nagA

5. a-galactosidase (stachyose), EC 3.2.1.22
   Stachyose + H2O → Galactose + Melitose  (cytosol)
   Genes: WP_014293864.1 or WP_257646460.1 or WP_257903758.1 or WP_223246236.1

6. melibiose galactohydrolase, EC 3.2.1.22
   Melibiose + H2O ⇌ Galactose + D-Glucose  (cytosol)
   Genes: WP_014293864.1 or WP_257646460.1 or WP_257903758.1 or WP_223246236.1

7. ATP:D-galactose 1-phosphotransferase, EC 2.7.1.6
   ATP + Galactose → ADP + H+ + D-Galactose 1-phosphate  (cytosol)
   Genes: WP_014293870.1

8. UTP:alpha-D-galactose-1-phosphate uridylyltransferase, EC 2.7.7.10
   D-Galactose 1-phosphate + UTP → PPi + UDP-galactose  (cytosol)
   Genes: galT

9. Raffinose galactohydrolase, EC 3.2.1.22
   Melitose + H2O → Sucrose + Galactose  (cytosol)
   Genes: WP_014293864.1 or WP_257646460.1 or WP_257903758.1 or WP_223246236.1

10. sucrose glucohydrolase, EC 3.2.1.10, 3.2.1.20, 3.2.1.48
   Sucrose + H2O → D-Glucose + D-Fructose  (cytosol)
   Genes: WP_099390530.1

11. Lactose 6-phosphate 6-phosphogalactohydrolase, EC 3.2.1.85
   H2O + Lactose-6-phosphate → beta-D-Glucose + 6-Phospho-D-galactose  (cytosol)
   Genes: WP_014294661.1 or WP_014293859.1 or WP_014293861.1

12. D-Galactose 6-phosphate ketol-isomerase, EC 5.3.1.26
   6-Phospho-D-galactose ⇌ D-Tagatose 6-phosphate  (cytosol)
   Genes: lacB or WP_014293853.1 or lacA or WP_006531663.1

13. ATP:D-tagatose-6-phosphate 1-phosphotransferase, EC 2.7.1.11, 2.7.1.144, 2.7.1.56
   D-Tagatose 6-phosphate + ATP → D-Tagatose 1,6-biphosphate + ADP + H+  (cytosol)
   Genes: WP_014293854.1 or lacC or pfkA

14. D-tagatose 1,6-bisphosphate D-glyceraldehyde-3-phosphate-lyase (glycerone-phosphate-forming), EC 4.1.2.40
   D-Tagatose 1,6-biphosphate ⇌ Glycerone-phosphate + Glyceraldehyde3-phosphate  (cytosol)
   Genes: WP_014293855.1 or lacD

15. rxn03838, EC 3.2.1.22
   Manninotriose + H2O → Galactose + Melibiose  (cytosol)
   Genes: WP_014293864.1 or WP_257646460.1 or WP_257903758.1 or WP_223246236.1

Subsystem: Galactose metabolism